Pathway: Cationic antimicrobial peptide (CAMP) resistance - Wolbachia endosymbiont of Drosophila simulans wHa
KEGG pathway wen01503
Organism: Wolbachia endosymbiont of Drosophila simulans wHa (Prokaryotes > Bacteria > Alphaproteobacteria > Wolbachia)
The steps and any description are KEGG's general ones. This genome's genes are matched to them by orthology.
Class: Human Diseases > Drug resistance: antimicrobial

Cationic antimicrobial peptides (CAMPs) play an important role in host defense against microbial infection and are key components of the innate immune response. These are found among all classes of life ranging from prokaryotes to humans. In addition to the natural peptides, thousands of synthetic variants have been produced. CAMPs weaken the integrity of the bacterial inner and outer membranes and subsequently kill bacterial cells. On the other hand, bacteria have developed a number of mechanisms against CAMPs. These resistance mechanisms include decreased affinity to CAMPs by substitution of anionic cell surface constituents with cationic molecules; biosynthesis and crosslinking of cell envelope components; external trapping mechanisms that bind or neutralize the CAMPs by direct secretion of proteins, or the release of CAMPs binding molecules from the host cell surface; membrane efflux pumps; and production of peptidases.

## Genes
* htrA (wHa_07050): Protease DO [K04771; EC 3.4.21.107]
* wHa_00510: Outer membrane protein TolC, putative [K12340]
